One subsystem of AGORA2 Staphylococcus aureus M0221, a genome-scale metabolic model of Staphylococcus aureus M0221, version 2.01: 6 reactions and 6 genes.

reaction | equation | compartment | EC | gene rule | PMID
D-Fructose 1-Phosphate D-Glyceraldehyde-3-Phosphate-Lyase | D-Fructose 1-phosphate ⇌ Dihydroxyacetone phosphate + D-Glyceraldehyde | cytosol | 4.1.2.13 | SY3_RS05245 | -
Hexokinase (D-Mannose:ATP) | ATP + D-Mannose → ADP + H+ + D-Mannose 6-phosphate | cytosol | 2.7.1.1, 2.7.1.7 | - | -
Mannose-6-Phosphate Isomerase | D-Mannose 6-phosphate ⇌ D-Fructose 6-phosphate | cytosol | 5.3.1.8 | SY3_RS07835 or SY3_RS05335 | -
mannitol-1-phosphate 5-dehydrogenase | D-Mannitol 1-phosphate + NAD+ ⇌ D-Fructose 6-phosphate + H+ + NADH | cytosol | 1.1.1.17 | SY3_RS05400 | -
Phosphomannomutase | D-Mannose 1-phosphate ⇌ D-Mannose 6-phosphate | cytosol | 5.4.2.8 | SY3_RS07085 | -
Hexokinase (D-Fructose:ATP) | ATP + D-Fructose → ADP + D-Fructose 6-phosphate + H+ | cytosol | 2.7.1.1, 2.7.1.4 | SY3_RS04805 | -

Genes: SY3_RS05245, SY3_RS04805, SY3_RS05400, SY3_RS07835, SY3_RS05335, SY3_RS07085

Subsystem: Fructose and mannose metabolism